mixed acid fermentation in Megasphaera elsdenii
Subsystem of Generated by homology with MetaCyc database (JunGeng/Microbiota-D3), a genome-scale metabolic model of Megasphaera elsdenii. It holds 6 reactions and 7 genes.

- (S)-malate ⇌ fumarate + H2O in the system. fumarase;fumarate hydratase;fumarase C;fumarase A;fumarase B (EC 4.2.1.2), encoded by WP_054336741.1.
- formate + H+ → CO2 + H2 in the system. formate hydrogenlyase complex, encoded by WP_081009398.1.
- acetyl-CoA + oxaloacetate + H2O → citrate + CoA + H+ in the system. citrate synthase (EC 2.3.3.16, 2.3.3.1), encoded by WP_014015458.1.
- acetate + ATP ⇌ acetyl phosphate + ADP in the system. acetate kinase (EC 2.7.2.1), encoded by WP_036203959.1.
- acetyl-CoA + phosphate ⇌ acetyl phosphate + CoA in the system. phosphate acetyltransferase;phosphotransacetylase (EC 2.3.1.8), encoded by WP_014015634.1.
- ADP + phosphoenolpyruvate + H+ → ATP + pyruvate in the system. pyruvate kinase (EC 2.7.1.40), encoded by WP_014016291.1 or WP_054336129.1.

Genes: WP_054336741.1, WP_081009398.1, WP_014015458.1, WP_036203959.1, WP_014015634.1, WP_014016291.1, WP_054336129.1